2-oxoisovalerate decarboxylation to isobutanoyl-CoA in Manihot esculenta
Subsystem of Manihot_esculenta_SEED_model (dengxiao01/model_contorl), a genome-scale metabolic model of Manihot esculenta. It holds 4 reactions and 5 genes.
The model file names no subsystems; reactions are grouped by the subsystem or pathway that their identifiers have in BiGG, VMH, KEGG or MetaCyc, so a group may be only a fragment of its pathway.

1. 2-keto-isovalerate dehydrogenase (lipoamide) (rxn17206_d0), EC 1.2.4.4
   CO2 + BCAA-dehydrogenase-2MP-DH-lipoyl => H+ + 3-Methyl-2-oxobutanoate + BCAA-dehydrogenase-lipoyl  (stroma_0)
   Genes: cassava4.1_006821m or cassava4.1_006481m

2. 2-keto-isovalerate dehydrogenase (lipoamide) (rxn17206_m0), EC 1.2.4.4
   CO2 + BCAA-dehydrogenase-2MP-DH-lipoyl => H+ + 3-Methyl-2-oxobutanoate + BCAA-dehydrogenase-lipoyl  (mitochondria_0)
   Genes: (cassava4.1_006821m or cassava4.1_006481m) or cassava4.1_010205m

3. RXN-7719 (rxn24412_m0), EC 1.8.1.4
   NAD + BCAA-dehydrogenase-DH-lipoyl <=> NADH + H+ + BCAA-dehydrogenase-lipoyl  (mitochondria_0)
   Genes: cassava4.1_005856m

4. dihydrolipoyl transacylase m0 (rxn17464_m0), EC 2.3.1.168
   CoA + BCAA-dehydrogenase-2MP-DH-lipoyl => Isobutyryl-CoA + BCAA-dehydrogenase-DH-lipoyl  (mitochondria_0)
   Genes: cassava4.1_005834m

Genes: cassava4.1_006821m, cassava4.1_006481m, cassava4.1_010205m, cassava4.1_005834m, cassava4.1_005856m